One subsystem of AGORA 1.03 Enterococcus caccae ATCC BAA-1240, a genome-scale metabolic model of Enterococcus caccae ATCC BAA-1240: 20 reactions and 22 genes.

- cellobiose + Water => 2 D-glucose in the cytosol. 1,4-beta-D-Glucan glucohydrolase (EC 3.2.1.21, 3.2.1.74), encoded by g.30368.CDS.1683 or g.30368.CDS.2945 or g.30368.CDS.1790 or g.30368.CDS.1200 or g.30368.CDS.1702 or g.30368.CDS.2735 or g.30368.CDS.1867 or g.30368.CDS.3027.
- Water + alpha-Methyl-D-glucoside <=> D-glucose + methanol in the cytosol. beta-glucosidase (methyl-alpha-D-glucoside), encoded by g.30368.CDS.2945 or g.30368.CDS.1790 or g.30368.CDS.1200 or g.30368.CDS.1683 or g.30368.CDS.3027 or g.30368.CDS.1702 or g.30368.CDS.2735 or g.30368.CDS.1867.
- Water + beta-Methylglucoside <=> D-glucose + methanol in the cytosol. beta-glucosidase, encoded by g.30368.CDS.1790 or g.30368.CDS.1200 or g.30368.CDS.2945 or g.30368.CDS.1683 or g.30368.CDS.3027 or g.30368.CDS.2735 or g.30368.CDS.1867 or g.30368.CDS.1702.
- Maltose + hydrogenphosphate <=> beta D-Glucose 1-phosphate + D-glucose in the cytosol. Maltose phosphorylase, encoded by g.30368.CDS.2907 and g.30368.CDS.2907.
- hydrogenphosphate + Trehalose <=> beta D-Glucose 1-phosphate + D-glucose in the cytosol. alpha,alpha-Trehalose:orthophosphate beta-D-glucosyltransferase, encoded by g.30368.CDS.2907 and g.30368.CDS.2907.
- cellobiose + Water <=> 2 beta D-glucose in the cytosol. 1,4-beta-D-Glucan glucohydrolase, reversible, encoded by g.30368.CDS.1702 or g.30368.CDS.2735 or g.30368.CDS.1867 or g.30368.CDS.3027 or g.30368.CDS.1683 or g.30368.CDS.2945 or g.30368.CDS.1790 or g.30368.CDS.1200.
- Dextrin + 5 Water => 6 D-glucose in the cytosol. Maltodextrin glucosidase (dextrin), encoded by g.30368.CDS.2364.
- Water + Sucrose 6-phosphate => D-Fructose + D-Glucose 6-phosphate in the cytosol. beta-fructofuranosidase (EC 3.2.1.26), encoded by g.30368.CDS.2830.
- hydrogenphosphate + alpha,alpha-Trehalose 6-phosphate <=> D-Glucose 1-phosphate + D-Glucose 6-phosphate in the cytosol. trehalose 6-phosphate:phosphate b-D-glucosyltransferase, encoded by g.30368.CDS.2675.
- 3-Phospho-D-glyceroyl phosphate + D-Glucose 1-phosphate <=> 3-Phospho-D-glycerate + Alpha-D-Glucose 1,6-bisphosphate in the cytosol. 3 phospho D glyceroyl phosphate alpha D glucose 1 phosphate 6 phosphotransferase, encoded by g.30368.CDS.348.
- ADP alpha-D-glucoside(2-) => ADP + Glycogen + proton in the cytosol. glycogen synthase (ADPGlc) (EC 2.4.1.21), encoded by g.30368.CDS.1698.
- Water + Isomaltose, Brachiose => 2 D-glucose in the cytosol. Isomaltose 6-alpha-D-glucanohydrolase, encoded by g.30368.CDS.2364.
- Water + Maltose 6-phosphate => D-Glucose 6-phosphate + D-glucose in the cytosol. maltose-6-phosphate hydrolase, encoded by g.30368.CDS.1372.
- Water + maltoheptaose => D-glucose + Maltohexaose in the cytosol. Maltodextrin glucosidase (maltoheptaose) (EC 3.2.1.20), encoded by g.30368.CDS.2364.
- Water + Maltohexaose => D-glucose + maltopentaose in the cytosol. Maltodextrin glucosidase (maltohexaose) (EC 3.2.1.20), encoded by g.30368.CDS.2364.
- Water + maltopentaose => D-glucose + Maltotetraose in the cytosol. Maltodextrin glucosidase (maltopentaose) (EC 3.2.1.20, 3.2.1.74), encoded by g.30368.CDS.2364.
- Water + Maltotetraose => D-glucose + maltotriose in the cytosol. Maltodextrin glucosidase (maltotetraose), encoded by g.30368.CDS.2364.
- Water + maltotriose => D-glucose + Maltose in the cytosol. Maltodextrin Glucosidase (Maltotriose) (EC 3.2.1.20), encoded by g.30368.CDS.2364.
- Water + Maltose => 2 D-glucose in the cytosol. Alpha-Glucosidase (EC 3.2.1.20), encoded by g.30368.CDS.2364 or (g.30368.CDS.2506 or g.30368.CDS.2085) or g.30368.CDS.660 or (g.30368.CDS.2080 or g.30368.CDS.838).
- Acetyl-CoA + Maltose <=> Acetyl-maltose + Coenzyme A in the cytosol. maltose O-acetyltransferase (EC 2.3.1.79), encoded by g.30368.CDS.2404 or g.30368.CDS.1157.

Genes: g.30368.CDS.1683, g.30368.CDS.2945, g.30368.CDS.1790, g.30368.CDS.1200, g.30368.CDS.1702, g.30368.CDS.2735, g.30368.CDS.1867, g.30368.CDS.3027, g.30368.CDS.2364, g.30368.CDS.2830, g.30368.CDS.348, g.30368.CDS.1698, g.30368.CDS.2506, g.30368.CDS.2085, g.30368.CDS.660, g.30368.CDS.2080, g.30368.CDS.838, g.30368.CDS.1372, g.30368.CDS.2404, g.30368.CDS.1157, g.30368.CDS.2907, g.30368.CDS.2675

Subsystem: Starch and sucrose metabolism